purine nucleobases degradation II (anaerobic) in an organism or community that the file does not name
Subsystem of filtered-Reactions.tbl (DriesClose/Validation-PaRMMoSaHN), a genome-scale metabolic model of an organism or community that the file does not name. It holds 13 reactions and 25 genes.

1. ATP:acetate phosphotransferase (rxn00225_c0), EC 2.7.2.1
   ATP + Acetate ⇌ ADP + Acetylphosphate  (cytosol)
   Genes: OCPOBL_05090

2. Guanine aminohydrolase (rxn01225_c0), EC 3.5.4.3
   H+ + H2O + Guanine → NH3 + XAN  (cytosol)
   Genes: OCPOBL_03405

3. hypoxanthine:NAD+ oxidoreductase (rxn01297_c0), EC 1.17.1.4, 1.1.1.204
   H2O + NAD + HYXN ⇌ H+ + NADH + XAN  (cytosol)
   Genes: (OCPOBL_03410 or OCPOBL_11555 or OCPOBL_23970 or OCPOBL_26875 or OCPOBL_28685) and OCPOBL_03415 and (OCPOBL_03420 or OCPOBL_11565 or OCPOBL_16630 or OCPOBL_26880)

4. xanthine:NAD+ oxidoreductase (rxn01522_c0), EC 1.17.1.4, 1.1.1.204
   H2O + NAD + XAN ⇌ H+ + NADH + Urate  (cytosol)
   Genes: (OCPOBL_03410 or OCPOBL_11555 or OCPOBL_23970 or OCPOBL_26875 or OCPOBL_28685) and OCPOBL_03415 and OCPOBL_16630

5. 5-Formiminotetrahydrofolate ammonia-lyase (cyclizing) (rxn01654_c0), EC 4.3.1.4
   2 H+ + 5-Formiminotetrahydrofolate → NH3 + 5-10-Methenyltetrahydrofolate  (cytosol)
   Genes: OCPOBL_11365

6. L-serine ammonia-lyase (rxn00165_c0), EC 4.3.1.17, 4.2.1.13
   L-Serine → Pyruvate + NH3  (cytosol)
   Genes: OCPOBL_05135

7. pyruvate ferredoxin oxidoreductase (rxn05938_c0), EC 1.2.7.1, 1.2.7.2
   CO2 + H+ + Acetyl-CoA + 2 Reducedferredoxin ⇌ Pyruvate + CoA + 2 Oxidizedferredoxin  (cytosol)
   Genes: OCPOBL_25175

8. PDH2 (rxn10951_c0), EC 1.2.7.1, 1.2.7.2
   Pyruvate + 2 H+ + CoA + FMN → CO2 + Acetyl-CoA + FMNH2  (cytosol)
   Genes: OCPOBL_25175

9. 2-oxobutanoate:ferredoxin 2-oxidoreductase (CoA-propionylating) (rxn05940_c0), EC 1.2.7.1, 1.2.7.2
   CoA + 2-Oxobutyrate + 2 Oxidizedferredoxin → CO2 + H+ + Propionyl-CoA + 2 Reducedferredoxin  (cytosol)
   Genes: (OCPOBL_00450 or OCPOBL_19105 or OCPOBL_28265) and (OCPOBL_00455 or OCPOBL_19100 or OCPOBL_28270) and (OCPOBL_03960 or OCPOBL_26950) and OCPOBL_25175

10. L-Serine hydro-lyase (deaminating) (rxn00426_c0), EC 4.3.1.17, 4.2.1.13
   L-Serine ⇌ H2O + Dehydroalanine  (cytosol)
   Genes: OCPOBL_05135

11. 2-Aminoacrylate aminohydrolase (rxn14245_c0), EC 4.3.1.17, 4.2.1.13
   H2O + Dehydroalanine → Pyruvate + NH3  (cytosol)
   Genes: OCPOBL_05135

12. 5,10-Methylenetetrahydrofolate:glycine hydroxymethyltransferase (rxn00692_c0), EC 2.1.2.1
   H2O + Glycine + 5-10-Methylenetetrahydrofolate ⇌ L-Serine + Tetrahydrofolate  (cytosol)
   Genes: OCPOBL_23760 or OCPOBL_26930

13. 5,10-methylenetetrahydromethanopterin:glycine hydroxymethyltransferase (rxn15964_c0), EC 2.1.2.1
   L-Serine + H4MPT → H2O + Glycine + 5,10-Methylenetetrahydromethanopterin  (cytosol)
   Genes: OCPOBL_23760 or OCPOBL_26930 Closed in the default model.

Genes: OCPOBL_05135, OCPOBL_05090, OCPOBL_23760, OCPOBL_26930, OCPOBL_03405, OCPOBL_03410, OCPOBL_11555, OCPOBL_23970, OCPOBL_26875, OCPOBL_28685, OCPOBL_03415, OCPOBL_03420, OCPOBL_11565, OCPOBL_16630, OCPOBL_26880, OCPOBL_11365, OCPOBL_25175, OCPOBL_00450, OCPOBL_19105, OCPOBL_28265, OCPOBL_00455, OCPOBL_19100, OCPOBL_28270, OCPOBL_03960, OCPOBL_26950